One subsystem of 1352.8996 (emmamglass/PATHGENN), a genome-scale metabolic model of Enterococcus faecium: 14 reactions and 18 genes.
The model file names no subsystems; reactions are grouped by the subsystem or pathway that their identifiers have in BiGG, VMH, KEGG or MetaCyc, so a group may be only a fragment of its pathway.
The model names genes by KEGG entries, such as psuf:A1sIA56_01410. These are probably homologs, not this organism's own genes.

1. alpha-ribazole 5-phosphate phosphatase, EC 3.1.3.73
   alpha-Ribazole 5'-phosphate + H2O → alpha-Ribazole + Phosphate  (cytosol)
   Genes: psuf:A1sIA56_01410 or thep:DYI95_010310 or dho:Dia5BBH33_09470

2. Magnesium-protoporphyrin IX chelatase, EC 6.6.1.1
   Mg + Protoporphyrin + H2O + ATP ⇌ Mg-protoporphyrin IX + ADP + Phosphate + 3 H+  (cytosol)
   Genes: tid:Thein_1998 or mka:MK0192

3. S-Adenosyl-L-Methionine:Cobalt-Precorrin-5B (C1)-Methyltransferase, EC 2.1.1.195
   Cobalt-precorrin 5B + S-Adenosyl-L-methionine ⇌ Cobalt-precorrin 6 + S-Adenosyl-homocysteine + H+  (cytosol)
   Genes: fpr:FP2_02770 or pth:PTH_0951 or fpa:FPR_29210

4. Uroporphyrinogen Methyltransferase, EC 2.1.1.107
   UroporphyrinogenIII + 2 S-Adenosyl-L-methionine ⇌ 2 S-Adenosyl-homocysteine + H+ + Precorrin 2  (cytosol)
   Genes: nmu:Nmul_A2313

5. S-Adenosyl-L-methionine:uroporphyrin-III C-methyltransferase, EC 1.3.1.76
   Precorrin 2 + NAD ⇌ NADH + 2 H+ + Sirohydrochlorin  (cytosol)
   Genes: nmu:Nmul_A2313

6. Anaerobic Cobalt Chelatase, EC 4.99.1.3
   Co2+ + Sirohydrochlorin ⇌ Cobalt-precorrin 2 + 2 H+  (cytosol)
   Genes: kal:KALB_1452

7. Sirohydrochlorin Ferrochelatase, EC 4.99.1.4
   Fe2+ + Sirohydrochlorin ⇌ Siroheme + 2 H+  (cytosol)
   Genes: nmu:Nmul_A2313

8. Coproporphyrinogen-Iii:S-Adenosyl-L-Methionine Oxidoreductase(Decarboxylating), EC 1.3.98.3, 1.3.99.22
   CoproporphyrinogenIII + 2 S-Adenosyl-L-methionine ⇌ ProtoporphyrinogenIX + 2 5'-Deoxyadenosine + 2 CO2 + 2 L-Methionine  (cytosol)
   Genes: bgy:BGLY_3010 or csr:Cspa_c34350 or grl:LPB144_08830

9. Ferroxidase, Iron Ii:Oxygen Oxidoreductase, EC 1.16.3.1
   O2 + 4 H+ + 4 Fe2+ ⇌ 4 fe3 + 2 H2O  (cytosol)
   Genes: kcr:Kcr_0583

10. ATP:cobinamide Cobeta-adenosyltransferase, EC 2.5.1.17
   Cobinamide + ATP ⇌ Adenosyl cobinamide + Triphosphate  (cytosol)
   Genes: efm:M7W_56 or ssab:SSABA_v1c00830

11. ATP:cob(I)yrinic acid-a,c-diamide Cobeta-adenosyltransferase, EC 2.5.1.17
   Cob(I)yrinate diamide + ATP ⇌ Adenosyl cobyrinate diamide + Triphosphate  (cytosol)
   Genes: efm:M7W_56 or ssab:SSABA_v1c00830

12. Atp:Cob(I)Alamin Co-Beta-Adenosyltransferase, EC 2.5.1.17
   Cbl + ATP ⇌ Calomide + Triphosphate  (cytosol)
   Genes: efm:M7W_56 or ssab:SSABA_v1c00830

13. adenosylcobyric acid synthase (glutamine-hydrolysing), EC 6.3.5.10
   Adenosyl cobyrinate diamide + 4 H2O + 4 ATP + 4 L-Glutamine ⇌ Adenosylcobyric acid + 4 ADP + 4 Phosphate + 4 L-Glutamate + 4 H+  (cytosol)
   Genes: mfv:Mfer_0413

14. (S)-4-Amino-5-oxopentanoate 4,5-aminomutase, EC 5.4.3.8
   L-Glutamate1-semialdehyde ⇌ 5-Aminolevulinate  (cytosol)
   Genes: ncn:BZZ01_15460

Subsystem: Porphyrin and chlorophyll metabolism